Lysine biosynthesis in Moraxella catarrhalis
Subsystem of 480.269 (emmamglass/ProbioticsAndWomensHealth), a genome-scale metabolic model of Moraxella catarrhalis. It holds 9 reactions and 10 genes.
The model file names no subsystems; reactions are grouped by the subsystem or pathway that their identifiers have in BiGG, VMH, KEGG or MetaCyc, so a group may be only a fragment of its pathway.
The model names genes by KEGG entries, such as mcs:DR90_1611. These are probably homologs, not this organism's own genes.

reaction | equation | compartment | EC | gene rule | PMID
N-Succinyl-LL-2,6-diaminoheptanedioate amidohydrolase | N-Succinyl-L-2,6-diaminopimelate + H2O ⇌ LL-2,6-Diaminopimelate + Succinate | cytosol | 3.5.1.18 | mcs:DR90_1611 | -
DAPE | LL-2,6-Diaminopimelate ⇌ meso-2,6-Diaminopimelate | cytosol | 5.1.1.7 | mct:MCR_1485 | -
DAP-decarboxylase | meso-2,6-Diaminopimelate + H+ → CO2 + L-Lysine | cytosol | 4.1.1.20 | barn:D1092_01045 or mct:MCR_1484 | -
Udp-N-Acetylmuramoyl-L-Alanyl-D-Glutamate:(L)-Meso-2,6-Diaminoheptanedioate Gamma-Ligase (Adp-Forming) | ATP + meso-2,6-Diaminopimelate + UDP-N-acetylmuramoyl-L-alanyl-D-glutamate → UDP-N-acetylmuramoyl-L-alanyl-D-gamma-glutamyl-meso-2-6-diaminopimelate + ADP + Phosphate + H+ | cytosol | 6.3.2.13 | mcat:MC25239_01689 | -
UDP-N-acetylmuramoyl-L-alanyl-D-glutamyl-meso-2,6-diaminopimeloyl-D-alanyl-D-alanine synthetase | UDP-N-acetylmuramoyl-L-alanyl-D-gamma-glutamyl-meso-2-6-diaminopimelate + ATP + Ala-Ala ⇌ UDP-N-acetylmuramoyl-L-alanyl-D-glutamyl-6-carboxy-L-lysyl-D-alanyl- D-alanine + ADP + Phosphate + H+ | cytosol | 6.3.2.10, 6.3.2.15 | net:Neut_0908 or mcs:DR90_189 | -
Succinyl-Coa:2,3,4,5-Tetrahydropyridine-2,6-Dicarboxylate N-Succinyltransferase | tetrahydrodipicolinate + H2O + Succinyl-CoA ⇌ N-Succinyl-L-2-amino-6-oxopimelate + CoA | cytosol | 2.3.1.117 | mcs:DR90_1584 | -
N-Succinyl-L-2,6-Diaminoheptanedioate:2-Oxoglutarate Amino-Transferase | 2-Oxoglutarate + N-Succinyl-L-2,6-diaminopimelate ⇌ L-Glutamate + N-Succinyl-L-2-amino-6-oxopimelate | cytosol | 2.6.1.17 | mboi:DQF64_06755 | -
(S)-2,3,4,5-tetrahydropyridine-2,6-dicarboxylate:NAD(P)+ oxidoreductase | NAD + tetrahydrodipicolinate ⇌ Dihydrodipicolinate + NADH + H+ | cytosol | 1.3.1.26 | mcs:DR90_32 | -
(S)-2,3,4,5-tetrahydropyridine-2,6-dicarboxylate:NAD(P)+ oxidoreductase | NADP + tetrahydrodipicolinate ⇌ NADPH + H+ + Dihydrodipicolinate | cytosol | 1.3.1.26 | mcs:DR90_32 | -

Genes: mcs:DR90_1611, mcs:DR90_1584, net:Neut_0908, mcs:DR90_189, barn:D1092_01045, mct:MCR_1484, mcat:MC25239_01689, mboi:DQF64_06755, mct:MCR_1485, mcs:DR90_32